Water-water cycle in an organism or community that the file does not name (part 2 of 9)
Subsystem of Model Exported from COBRA Toolbox (emilpaulitz/PCM), a genome-scale metabolic model of an organism or community that the file does not name. It holds 539 reactions and 60 genes.

reaction | equation | compartment | EC | gene rule | PMID
PSI_h_EXP_47: photosystem I | Oxidized ferredoxin + Photon + Reduced plastocyanin => Reduced ferredoxin + Oxidized plastocyanin | chloroplast | 1.97.1.12 | ATTul_0_CG10280 and ATTul_0_CG10390 and ATTul_0_1G12090 and ATTul_0_1G17210 and ATTul_0_1G37170 and ATTul_0_1G38110 and ATTul_0_1G47880 and ATTul_0_1G51040 and ATTul_0_2G45570 and ATTul_0_4G20280 and ATTul_0_4G36330 and ATTul_0_5G62220 and AtCg00510 and AtCg00630 and AtCg01060 | -
O2redPSI_h_EXP_48: Mehler reaction, oxygen reduction from PSI | O2, oxygen + Reduced ferredoxin => Oxidized ferredoxin + Superoxide | chloroplast | 1.97.1.12 | ATTul_0_CG10210 and ATTul_0_CG10380 and ATTul_0_1G12090 and ATTul_0_1G17210 and ATTul_0_1G37170 and ATTul_0_1G38110 and ATTul_0_1G47880 and ATTul_0_1G51040 and ATTul_0_2G45570 and ATTul_0_4G20280 and ATTul_0_4G36330 and ATTul_0_5G62220 and AtCg00510 and AtCg00630 and AtCg01060 | -
PSI_h_EXP_48: photosystem I | Oxidized ferredoxin + Photon + Reduced plastocyanin => Reduced ferredoxin + Oxidized plastocyanin | chloroplast | 1.97.1.12 | ATTul_0_CG10210 and ATTul_0_CG10380 and ATTul_0_1G12090 and ATTul_0_1G17210 and ATTul_0_1G37170 and ATTul_0_1G38110 and ATTul_0_1G47880 and ATTul_0_1G51040 and ATTul_0_2G45570 and ATTul_0_4G20280 and ATTul_0_4G36330 and ATTul_0_5G62220 and AtCg00510 and AtCg00630 and AtCg01060 | -
O2redPSI_h_EXP_49: Mehler reaction, oxygen reduction from PSI | O2, oxygen + Reduced ferredoxin => Oxidized ferredoxin + Superoxide | chloroplast | 1.97.1.12 | ATTul_0_CG10200 and ATTul_0_CG10390 and ATTul_0_1G12090 and ATTul_0_1G17210 and ATTul_0_1G37170 and ATTul_0_1G38110 and ATTul_0_1G47880 and ATTul_0_1G51040 and ATTul_0_2G45570 and ATTul_0_4G20280 and ATTul_0_4G36330 and ATTul_0_5G62220 and AtCg00510 and AtCg00630 and AtCg01060 | -
PSI_h_EXP_49: photosystem I | Oxidized ferredoxin + Photon + Reduced plastocyanin => Reduced ferredoxin + Oxidized plastocyanin | chloroplast | 1.97.1.12 | ATTul_0_CG10200 and ATTul_0_CG10390 and ATTul_0_1G12090 and ATTul_0_1G17210 and ATTul_0_1G37170 and ATTul_0_1G38110 and ATTul_0_1G47880 and ATTul_0_1G51040 and ATTul_0_2G45570 and ATTul_0_4G20280 and ATTul_0_4G36330 and ATTul_0_5G62220 and AtCg00510 and AtCg00630 and AtCg01060 | -
O2redPSI_h_EXP_5: Mehler reaction, oxygen reduction from PSI | O2, oxygen + Reduced ferredoxin => Oxidized ferredoxin + Superoxide | chloroplast | 1.97.1.12 | ATTul_0_CG10280 and ATTul_0_CG10290 and ATTul_0_1G17210 and ATTul_0_1G37170 and ATTul_0_1G38110 and ATTul_0_1G51040 and ATTul_0_2G45570 and ATTul_0_3G25220 and ATTul_0_4G13170 and ATTul_0_4G20280 and ATTul_0_4G36330 and ATTul_0_5G62220 and AtCg00510 and AtCg00630 and AtCg01060 | -
PSI_h_EXP_5: photosystem I | Oxidized ferredoxin + Photon + Reduced plastocyanin => Reduced ferredoxin + Oxidized plastocyanin | chloroplast | 1.97.1.12 | ATTul_0_CG10280 and ATTul_0_CG10290 and ATTul_0_1G17210 and ATTul_0_1G37170 and ATTul_0_1G38110 and ATTul_0_1G51040 and ATTul_0_2G45570 and ATTul_0_3G25220 and ATTul_0_4G13170 and ATTul_0_4G20280 and ATTul_0_4G36330 and ATTul_0_5G62220 and AtCg00510 and AtCg00630 and AtCg01060 | -
O2redPSI_h_EXP_50: Mehler reaction, oxygen reduction from PSI | O2, oxygen + Reduced ferredoxin => Oxidized ferredoxin + Superoxide | chloroplast | 1.97.1.12 | ATTul_0_CG10280 and ATTul_0_CG10290 and ATTul_0_1G12090 and ATTul_0_1G17210 and ATTul_0_1G37170 and ATTul_0_1G38110 and ATTul_0_1G47880 and ATTul_0_1G51040 and ATTul_0_2G45570 and ATTul_0_4G20280 and ATTul_0_4G36330 and ATTul_0_5G62220 and AtCg00510 and AtCg00630 and AtCg01060 | -
PSI_h_EXP_50: photosystem I | Oxidized ferredoxin + Photon + Reduced plastocyanin => Reduced ferredoxin + Oxidized plastocyanin | chloroplast | 1.97.1.12 | ATTul_0_CG10280 and ATTul_0_CG10290 and ATTul_0_1G12090 and ATTul_0_1G17210 and ATTul_0_1G37170 and ATTul_0_1G38110 and ATTul_0_1G47880 and ATTul_0_1G51040 and ATTul_0_2G45570 and ATTul_0_4G20280 and ATTul_0_4G36330 and ATTul_0_5G62220 and AtCg00510 and AtCg00630 and AtCg01060 | -
O2redPSI_h_EXP_51: Mehler reaction, oxygen reduction from PSI | O2, oxygen + Reduced ferredoxin => Oxidized ferredoxin + Superoxide | chloroplast | 1.97.1.12 | ATTul_0_CG10210 and ATTul_0_CG10280 and ATTul_0_1G12090 and ATTul_0_1G17210 and ATTul_0_1G37170 and ATTul_0_1G38110 and ATTul_0_1G47880 and ATTul_0_1G51040 and ATTul_0_2G45570 and ATTul_0_4G20280 and ATTul_0_4G36330 and ATTul_0_5G62220 and AtCg00510 and AtCg00630 and AtCg01060 | -
PSI_h_EXP_51: photosystem I | Oxidized ferredoxin + Photon + Reduced plastocyanin => Reduced ferredoxin + Oxidized plastocyanin | chloroplast | 1.97.1.12 | ATTul_0_CG10210 and ATTul_0_CG10280 and ATTul_0_1G12090 and ATTul_0_1G17210 and ATTul_0_1G37170 and ATTul_0_1G38110 and ATTul_0_1G47880 and ATTul_0_1G51040 and ATTul_0_2G45570 and ATTul_0_4G20280 and ATTul_0_4G36330 and ATTul_0_5G62220 and AtCg00510 and AtCg00630 and AtCg01060 | -
O2redPSI_h_EXP_52: Mehler reaction, oxygen reduction from PSI | O2, oxygen + Reduced ferredoxin => Oxidized ferredoxin + Superoxide | chloroplast | 1.97.1.12 | ATTul_0_CG10200 and ATTul_0_CG10290 and ATTul_0_1G12090 and ATTul_0_1G17210 and ATTul_0_1G37170 and ATTul_0_1G38110 and ATTul_0_1G47880 and ATTul_0_1G51040 and ATTul_0_2G45570 and ATTul_0_4G20280 and ATTul_0_4G36330 and ATTul_0_5G62220 and AtCg00510 and AtCg00630 and AtCg01060 | -
PSI_h_EXP_52: photosystem I | Oxidized ferredoxin + Photon + Reduced plastocyanin => Reduced ferredoxin + Oxidized plastocyanin | chloroplast | 1.97.1.12 | ATTul_0_CG10200 and ATTul_0_CG10290 and ATTul_0_1G12090 and ATTul_0_1G17210 and ATTul_0_1G37170 and ATTul_0_1G38110 and ATTul_0_1G47880 and ATTul_0_1G51040 and ATTul_0_2G45570 and ATTul_0_4G20280 and ATTul_0_4G36330 and ATTul_0_5G62220 and AtCg00510 and AtCg00630 and AtCg01060 | -
O2redPSI_h_EXP_53: Mehler reaction, oxygen reduction from PSI | O2, oxygen + Reduced ferredoxin => Oxidized ferredoxin + Superoxide | chloroplast | 1.97.1.12 | ATTul_0_CG10200 and ATTul_0_CG10210 and ATTul_0_1G12090 and ATTul_0_1G17210 and ATTul_0_1G37170 and ATTul_0_1G38110 and ATTul_0_1G47880 and ATTul_0_1G51040 and ATTul_0_2G45570 and ATTul_0_4G20280 and ATTul_0_4G36330 and ATTul_0_5G62220 and AtCg00510 and AtCg00630 and AtCg01060 | -
PSI_h_EXP_53: photosystem I | Oxidized ferredoxin + Photon + Reduced plastocyanin => Reduced ferredoxin + Oxidized plastocyanin | chloroplast | 1.97.1.12 | ATTul_0_CG10200 and ATTul_0_CG10210 and ATTul_0_1G12090 and ATTul_0_1G17210 and ATTul_0_1G37170 and ATTul_0_1G38110 and ATTul_0_1G47880 and ATTul_0_1G51040 and ATTul_0_2G45570 and ATTul_0_4G20280 and ATTul_0_4G36330 and ATTul_0_5G62220 and AtCg00510 and AtCg00630 and AtCg01060 | -
O2redPSI_h_EXP_54: Mehler reaction, oxygen reduction from PSI | O2, oxygen + Reduced ferredoxin => Oxidized ferredoxin + Superoxide | chloroplast | 1.97.1.12 | ATTul_0_CG10380 and ATTul_0_CG10390 and ATTul_0_1G12090 and ATTul_0_1G17210 and ATTul_0_1G37170 and ATTul_0_1G38110 and ATTul_0_1G51040 and ATTul_0_2G20230 and ATTul_0_2G45570 and ATTul_0_3G25220 and ATTul_0_4G20280 and ATTul_0_5G62220 and AtCg00510 and AtCg00630 and AtCg01060 | -
PSI_h_EXP_54: photosystem I | Oxidized ferredoxin + Photon + Reduced plastocyanin => Reduced ferredoxin + Oxidized plastocyanin | chloroplast | 1.97.1.12 | ATTul_0_CG10380 and ATTul_0_CG10390 and ATTul_0_1G12090 and ATTul_0_1G17210 and ATTul_0_1G37170 and ATTul_0_1G38110 and ATTul_0_1G51040 and ATTul_0_2G20230 and ATTul_0_2G45570 and ATTul_0_3G25220 and ATTul_0_4G20280 and ATTul_0_5G62220 and AtCg00510 and AtCg00630 and AtCg01060 | -
O2redPSI_h_EXP_55: Mehler reaction, oxygen reduction from PSI | O2, oxygen + Reduced ferredoxin => Oxidized ferredoxin + Superoxide | chloroplast | 1.97.1.12 | ATTul_0_CG10290 and ATTul_0_CG10380 and ATTul_0_1G12090 and ATTul_0_1G17210 and ATTul_0_1G37170 and ATTul_0_1G38110 and ATTul_0_1G51040 and ATTul_0_2G20230 and ATTul_0_2G45570 and ATTul_0_3G25220 and ATTul_0_4G20280 and ATTul_0_5G62220 and AtCg00510 and AtCg00630 and AtCg01060 | -
PSI_h_EXP_55: photosystem I | Oxidized ferredoxin + Photon + Reduced plastocyanin => Reduced ferredoxin + Oxidized plastocyanin | chloroplast | 1.97.1.12 | ATTul_0_CG10290 and ATTul_0_CG10380 and ATTul_0_1G12090 and ATTul_0_1G17210 and ATTul_0_1G37170 and ATTul_0_1G38110 and ATTul_0_1G51040 and ATTul_0_2G20230 and ATTul_0_2G45570 and ATTul_0_3G25220 and ATTul_0_4G20280 and ATTul_0_5G62220 and AtCg00510 and AtCg00630 and AtCg01060 | -
O2redPSI_h_EXP_56: Mehler reaction, oxygen reduction from PSI | O2, oxygen + Reduced ferredoxin => Oxidized ferredoxin + Superoxide | chloroplast | 1.97.1.12 | ATTul_0_CG10280 and ATTul_0_CG10390 and ATTul_0_1G12090 and ATTul_0_1G17210 and ATTul_0_1G37170 and ATTul_0_1G38110 and ATTul_0_1G51040 and ATTul_0_2G20230 and ATTul_0_2G45570 and ATTul_0_3G25220 and ATTul_0_4G20280 and ATTul_0_5G62220 and AtCg00510 and AtCg00630 and AtCg01060 | -
PSI_h_EXP_56: photosystem I | Oxidized ferredoxin + Photon + Reduced plastocyanin => Reduced ferredoxin + Oxidized plastocyanin | chloroplast | 1.97.1.12 | ATTul_0_CG10280 and ATTul_0_CG10390 and ATTul_0_1G12090 and ATTul_0_1G17210 and ATTul_0_1G37170 and ATTul_0_1G38110 and ATTul_0_1G51040 and ATTul_0_2G20230 and ATTul_0_2G45570 and ATTul_0_3G25220 and ATTul_0_4G20280 and ATTul_0_5G62220 and AtCg00510 and AtCg00630 and AtCg01060 | -
O2redPSI_h_EXP_57: Mehler reaction, oxygen reduction from PSI | O2, oxygen + Reduced ferredoxin => Oxidized ferredoxin + Superoxide | chloroplast | 1.97.1.12 | ATTul_0_CG10210 and ATTul_0_CG10380 and ATTul_0_1G12090 and ATTul_0_1G17210 and ATTul_0_1G37170 and ATTul_0_1G38110 and ATTul_0_1G51040 and ATTul_0_2G20230 and ATTul_0_2G45570 and ATTul_0_3G25220 and ATTul_0_4G20280 and ATTul_0_5G62220 and AtCg00510 and AtCg00630 and AtCg01060 | -
PSI_h_EXP_57: photosystem I | Oxidized ferredoxin + Photon + Reduced plastocyanin => Reduced ferredoxin + Oxidized plastocyanin | chloroplast | 1.97.1.12 | ATTul_0_CG10210 and ATTul_0_CG10380 and ATTul_0_1G12090 and ATTul_0_1G17210 and ATTul_0_1G37170 and ATTul_0_1G38110 and ATTul_0_1G51040 and ATTul_0_2G20230 and ATTul_0_2G45570 and ATTul_0_3G25220 and ATTul_0_4G20280 and ATTul_0_5G62220 and AtCg00510 and AtCg00630 and AtCg01060 | -
O2redPSI_h_EXP_58: Mehler reaction, oxygen reduction from PSI | O2, oxygen + Reduced ferredoxin => Oxidized ferredoxin + Superoxide | chloroplast | 1.97.1.12 | ATTul_0_CG10200 and ATTul_0_CG10390 and ATTul_0_1G12090 and ATTul_0_1G17210 and ATTul_0_1G37170 and ATTul_0_1G38110 and ATTul_0_1G51040 and ATTul_0_2G20230 and ATTul_0_2G45570 and ATTul_0_3G25220 and ATTul_0_4G20280 and ATTul_0_5G62220 and AtCg00510 and AtCg00630 and AtCg01060 | -
PSI_h_EXP_58: photosystem I | Oxidized ferredoxin + Photon + Reduced plastocyanin => Reduced ferredoxin + Oxidized plastocyanin | chloroplast | 1.97.1.12 | ATTul_0_CG10200 and ATTul_0_CG10390 and ATTul_0_1G12090 and ATTul_0_1G17210 and ATTul_0_1G37170 and ATTul_0_1G38110 and ATTul_0_1G51040 and ATTul_0_2G20230 and ATTul_0_2G45570 and ATTul_0_3G25220 and ATTul_0_4G20280 and ATTul_0_5G62220 and AtCg00510 and AtCg00630 and AtCg01060 | -
O2redPSI_h_EXP_59: Mehler reaction, oxygen reduction from PSI | O2, oxygen + Reduced ferredoxin => Oxidized ferredoxin + Superoxide | chloroplast | 1.97.1.12 | ATTul_0_CG10280 and ATTul_0_CG10290 and ATTul_0_1G12090 and ATTul_0_1G17210 and ATTul_0_1G37170 and ATTul_0_1G38110 and ATTul_0_1G51040 and ATTul_0_2G20230 and ATTul_0_2G45570 and ATTul_0_3G25220 and ATTul_0_4G20280 and ATTul_0_5G62220 and AtCg00510 and AtCg00630 and AtCg01060 | -
PSI_h_EXP_59: photosystem I | Oxidized ferredoxin + Photon + Reduced plastocyanin => Reduced ferredoxin + Oxidized plastocyanin | chloroplast | 1.97.1.12 | ATTul_0_CG10280 and ATTul_0_CG10290 and ATTul_0_1G12090 and ATTul_0_1G17210 and ATTul_0_1G37170 and ATTul_0_1G38110 and ATTul_0_1G51040 and ATTul_0_2G20230 and ATTul_0_2G45570 and ATTul_0_3G25220 and ATTul_0_4G20280 and ATTul_0_5G62220 and AtCg00510 and AtCg00630 and AtCg01060 | -
O2redPSI_h_EXP_6: Mehler reaction, oxygen reduction from PSI | O2, oxygen + Reduced ferredoxin => Oxidized ferredoxin + Superoxide | chloroplast | 1.97.1.12 | ATTul_0_CG10210 and ATTul_0_CG10280 and ATTul_0_1G17210 and ATTul_0_1G37170 and ATTul_0_1G38110 and ATTul_0_1G51040 and ATTul_0_2G45570 and ATTul_0_3G25220 and ATTul_0_4G13170 and ATTul_0_4G20280 and ATTul_0_4G36330 and ATTul_0_5G62220 and AtCg00510 and AtCg00630 and AtCg01060 | -
PSI_h_EXP_6: photosystem I | Oxidized ferredoxin + Photon + Reduced plastocyanin => Reduced ferredoxin + Oxidized plastocyanin | chloroplast | 1.97.1.12 | ATTul_0_CG10210 and ATTul_0_CG10280 and ATTul_0_1G17210 and ATTul_0_1G37170 and ATTul_0_1G38110 and ATTul_0_1G51040 and ATTul_0_2G45570 and ATTul_0_3G25220 and ATTul_0_4G13170 and ATTul_0_4G20280 and ATTul_0_4G36330 and ATTul_0_5G62220 and AtCg00510 and AtCg00630 and AtCg01060 | -
O2redPSI_h_EXP_60: Mehler reaction, oxygen reduction from PSI | O2, oxygen + Reduced ferredoxin => Oxidized ferredoxin + Superoxide | chloroplast | 1.97.1.12 | ATTul_0_CG10210 and ATTul_0_CG10280 and ATTul_0_1G12090 and ATTul_0_1G17210 and ATTul_0_1G37170 and ATTul_0_1G38110 and ATTul_0_1G51040 and ATTul_0_2G20230 and ATTul_0_2G45570 and ATTul_0_3G25220 and ATTul_0_4G20280 and ATTul_0_5G62220 and AtCg00510 and AtCg00630 and AtCg01060 | -
PSI_h_EXP_60: photosystem I | Oxidized ferredoxin + Photon + Reduced plastocyanin => Reduced ferredoxin + Oxidized plastocyanin | chloroplast | 1.97.1.12 | ATTul_0_CG10210 and ATTul_0_CG10280 and ATTul_0_1G12090 and ATTul_0_1G17210 and ATTul_0_1G37170 and ATTul_0_1G38110 and ATTul_0_1G51040 and ATTul_0_2G20230 and ATTul_0_2G45570 and ATTul_0_3G25220 and ATTul_0_4G20280 and ATTul_0_5G62220 and AtCg00510 and AtCg00630 and AtCg01060 | -
O2redPSI_h_EXP_61: Mehler reaction, oxygen reduction from PSI | O2, oxygen + Reduced ferredoxin => Oxidized ferredoxin + Superoxide | chloroplast | 1.97.1.12 | ATTul_0_CG10200 and ATTul_0_CG10290 and ATTul_0_1G12090 and ATTul_0_1G17210 and ATTul_0_1G37170 and ATTul_0_1G38110 and ATTul_0_1G51040 and ATTul_0_2G20230 and ATTul_0_2G45570 and ATTul_0_3G25220 and ATTul_0_4G20280 and ATTul_0_5G62220 and AtCg00510 and AtCg00630 and AtCg01060 | -
PSI_h_EXP_61: photosystem I | Oxidized ferredoxin + Photon + Reduced plastocyanin => Reduced ferredoxin + Oxidized plastocyanin | chloroplast | 1.97.1.12 | ATTul_0_CG10200 and ATTul_0_CG10290 and ATTul_0_1G12090 and ATTul_0_1G17210 and ATTul_0_1G37170 and ATTul_0_1G38110 and ATTul_0_1G51040 and ATTul_0_2G20230 and ATTul_0_2G45570 and ATTul_0_3G25220 and ATTul_0_4G20280 and ATTul_0_5G62220 and AtCg00510 and AtCg00630 and AtCg01060 | -
O2redPSI_h_EXP_62: Mehler reaction, oxygen reduction from PSI | O2, oxygen + Reduced ferredoxin => Oxidized ferredoxin + Superoxide | chloroplast | 1.97.1.12 | ATTul_0_CG10200 and ATTul_0_CG10210 and ATTul_0_1G12090 and ATTul_0_1G17210 and ATTul_0_1G37170 and ATTul_0_1G38110 and ATTul_0_1G51040 and ATTul_0_2G20230 and ATTul_0_2G45570 and ATTul_0_3G25220 and ATTul_0_4G20280 and ATTul_0_5G62220 and AtCg00510 and AtCg00630 and AtCg01060 | -
PSI_h_EXP_62: photosystem I | Oxidized ferredoxin + Photon + Reduced plastocyanin => Reduced ferredoxin + Oxidized plastocyanin | chloroplast | 1.97.1.12 | ATTul_0_CG10200 and ATTul_0_CG10210 and ATTul_0_1G12090 and ATTul_0_1G17210 and ATTul_0_1G37170 and ATTul_0_1G38110 and ATTul_0_1G51040 and ATTul_0_2G20230 and ATTul_0_2G45570 and ATTul_0_3G25220 and ATTul_0_4G20280 and ATTul_0_5G62220 and AtCg00510 and AtCg00630 and AtCg01060 | -
O2redPSI_h_EXP_63: Mehler reaction, oxygen reduction from PSI | O2, oxygen + Reduced ferredoxin => Oxidized ferredoxin + Superoxide | chloroplast | 1.97.1.12 | ATTul_0_CG10380 and ATTul_0_CG10390 and ATTul_0_1G12090 and ATTul_0_1G17210 and ATTul_0_1G37170 and ATTul_0_1G38110 and ATTul_0_1G47880 and ATTul_0_1G51040 and ATTul_0_2G20230 and ATTul_0_2G45570 and ATTul_0_4G20280 and ATTul_0_5G62220 and AtCg00510 and AtCg00630 and AtCg01060 | -
PSI_h_EXP_63: photosystem I | Oxidized ferredoxin + Photon + Reduced plastocyanin => Reduced ferredoxin + Oxidized plastocyanin | chloroplast | 1.97.1.12 | ATTul_0_CG10380 and ATTul_0_CG10390 and ATTul_0_1G12090 and ATTul_0_1G17210 and ATTul_0_1G37170 and ATTul_0_1G38110 and ATTul_0_1G47880 and ATTul_0_1G51040 and ATTul_0_2G20230 and ATTul_0_2G45570 and ATTul_0_4G20280 and ATTul_0_5G62220 and AtCg00510 and AtCg00630 and AtCg01060 | -
O2redPSI_h_EXP_64: Mehler reaction, oxygen reduction from PSI | O2, oxygen + Reduced ferredoxin => Oxidized ferredoxin + Superoxide | chloroplast | 1.97.1.12 | ATTul_0_CG10290 and ATTul_0_CG10380 and ATTul_0_1G12090 and ATTul_0_1G17210 and ATTul_0_1G37170 and ATTul_0_1G38110 and ATTul_0_1G47880 and ATTul_0_1G51040 and ATTul_0_2G20230 and ATTul_0_2G45570 and ATTul_0_4G20280 and ATTul_0_5G62220 and AtCg00510 and AtCg00630 and AtCg01060 | -
PSI_h_EXP_64: photosystem I | Oxidized ferredoxin + Photon + Reduced plastocyanin => Reduced ferredoxin + Oxidized plastocyanin | chloroplast | 1.97.1.12 | ATTul_0_CG10290 and ATTul_0_CG10380 and ATTul_0_1G12090 and ATTul_0_1G17210 and ATTul_0_1G37170 and ATTul_0_1G38110 and ATTul_0_1G47880 and ATTul_0_1G51040 and ATTul_0_2G20230 and ATTul_0_2G45570 and ATTul_0_4G20280 and ATTul_0_5G62220 and AtCg00510 and AtCg00630 and AtCg01060 | -
O2redPSI_h_EXP_65: Mehler reaction, oxygen reduction from PSI | O2, oxygen + Reduced ferredoxin => Oxidized ferredoxin + Superoxide | chloroplast | 1.97.1.12 | ATTul_0_CG10280 and ATTul_0_CG10390 and ATTul_0_1G12090 and ATTul_0_1G17210 and ATTul_0_1G37170 and ATTul_0_1G38110 and ATTul_0_1G47880 and ATTul_0_1G51040 and ATTul_0_2G20230 and ATTul_0_2G45570 and ATTul_0_4G20280 and ATTul_0_5G62220 and AtCg00510 and AtCg00630 and AtCg01060 | -
PSI_h_EXP_65: photosystem I | Oxidized ferredoxin + Photon + Reduced plastocyanin => Reduced ferredoxin + Oxidized plastocyanin | chloroplast | 1.97.1.12 | ATTul_0_CG10280 and ATTul_0_CG10390 and ATTul_0_1G12090 and ATTul_0_1G17210 and ATTul_0_1G37170 and ATTul_0_1G38110 and ATTul_0_1G47880 and ATTul_0_1G51040 and ATTul_0_2G20230 and ATTul_0_2G45570 and ATTul_0_4G20280 and ATTul_0_5G62220 and AtCg00510 and AtCg00630 and AtCg01060 | -
O2redPSI_h_EXP_66: Mehler reaction, oxygen reduction from PSI | O2, oxygen + Reduced ferredoxin => Oxidized ferredoxin + Superoxide | chloroplast | 1.97.1.12 | ATTul_0_CG10210 and ATTul_0_CG10380 and ATTul_0_1G12090 and ATTul_0_1G17210 and ATTul_0_1G37170 and ATTul_0_1G38110 and ATTul_0_1G47880 and ATTul_0_1G51040 and ATTul_0_2G20230 and ATTul_0_2G45570 and ATTul_0_4G20280 and ATTul_0_5G62220 and AtCg00510 and AtCg00630 and AtCg01060 | -
PSI_h_EXP_66: photosystem I | Oxidized ferredoxin + Photon + Reduced plastocyanin => Reduced ferredoxin + Oxidized plastocyanin | chloroplast | 1.97.1.12 | ATTul_0_CG10210 and ATTul_0_CG10380 and ATTul_0_1G12090 and ATTul_0_1G17210 and ATTul_0_1G37170 and ATTul_0_1G38110 and ATTul_0_1G47880 and ATTul_0_1G51040 and ATTul_0_2G20230 and ATTul_0_2G45570 and ATTul_0_4G20280 and ATTul_0_5G62220 and AtCg00510 and AtCg00630 and AtCg01060 | -
O2redPSI_h_EXP_67: Mehler reaction, oxygen reduction from PSI | O2, oxygen + Reduced ferredoxin => Oxidized ferredoxin + Superoxide | chloroplast | 1.97.1.12 | ATTul_0_CG10200 and ATTul_0_CG10390 and ATTul_0_1G12090 and ATTul_0_1G17210 and ATTul_0_1G37170 and ATTul_0_1G38110 and ATTul_0_1G47880 and ATTul_0_1G51040 and ATTul_0_2G20230 and ATTul_0_2G45570 and ATTul_0_4G20280 and ATTul_0_5G62220 and AtCg00510 and AtCg00630 and AtCg01060 | -
PSI_h_EXP_67: photosystem I | Oxidized ferredoxin + Photon + Reduced plastocyanin => Reduced ferredoxin + Oxidized plastocyanin | chloroplast | 1.97.1.12 | ATTul_0_CG10200 and ATTul_0_CG10390 and ATTul_0_1G12090 and ATTul_0_1G17210 and ATTul_0_1G37170 and ATTul_0_1G38110 and ATTul_0_1G47880 and ATTul_0_1G51040 and ATTul_0_2G20230 and ATTul_0_2G45570 and ATTul_0_4G20280 and ATTul_0_5G62220 and AtCg00510 and AtCg00630 and AtCg01060 | -
O2redPSI_h_EXP_68: Mehler reaction, oxygen reduction from PSI | O2, oxygen + Reduced ferredoxin => Oxidized ferredoxin + Superoxide | chloroplast | 1.97.1.12 | ATTul_0_CG10280 and ATTul_0_CG10290 and ATTul_0_1G12090 and ATTul_0_1G17210 and ATTul_0_1G37170 and ATTul_0_1G38110 and ATTul_0_1G47880 and ATTul_0_1G51040 and ATTul_0_2G20230 and ATTul_0_2G45570 and ATTul_0_4G20280 and ATTul_0_5G62220 and AtCg00510 and AtCg00630 and AtCg01060 | -
PSI_h_EXP_68: photosystem I | Oxidized ferredoxin + Photon + Reduced plastocyanin => Reduced ferredoxin + Oxidized plastocyanin | chloroplast | 1.97.1.12 | ATTul_0_CG10280 and ATTul_0_CG10290 and ATTul_0_1G12090 and ATTul_0_1G17210 and ATTul_0_1G37170 and ATTul_0_1G38110 and ATTul_0_1G47880 and ATTul_0_1G51040 and ATTul_0_2G20230 and ATTul_0_2G45570 and ATTul_0_4G20280 and ATTul_0_5G62220 and AtCg00510 and AtCg00630 and AtCg01060 | -
O2redPSI_h_EXP_69: Mehler reaction, oxygen reduction from PSI | O2, oxygen + Reduced ferredoxin => Oxidized ferredoxin + Superoxide | chloroplast | 1.97.1.12 | ATTul_0_CG10210 and ATTul_0_CG10280 and ATTul_0_1G12090 and ATTul_0_1G17210 and ATTul_0_1G37170 and ATTul_0_1G38110 and ATTul_0_1G47880 and ATTul_0_1G51040 and ATTul_0_2G20230 and ATTul_0_2G45570 and ATTul_0_4G20280 and ATTul_0_5G62220 and AtCg00510 and AtCg00630 and AtCg01060 | -
PSI_h_EXP_69: photosystem I | Oxidized ferredoxin + Photon + Reduced plastocyanin => Reduced ferredoxin + Oxidized plastocyanin | chloroplast | 1.97.1.12 | ATTul_0_CG10210 and ATTul_0_CG10280 and ATTul_0_1G12090 and ATTul_0_1G17210 and ATTul_0_1G37170 and ATTul_0_1G38110 and ATTul_0_1G47880 and ATTul_0_1G51040 and ATTul_0_2G20230 and ATTul_0_2G45570 and ATTul_0_4G20280 and ATTul_0_5G62220 and AtCg00510 and AtCg00630 and AtCg01060 | -
O2redPSI_h_EXP_7: Mehler reaction, oxygen reduction from PSI | O2, oxygen + Reduced ferredoxin => Oxidized ferredoxin + Superoxide | chloroplast | 1.97.1.12 | ATTul_0_CG10200 and ATTul_0_CG10290 and ATTul_0_1G17210 and ATTul_0_1G37170 and ATTul_0_1G38110 and ATTul_0_1G51040 and ATTul_0_2G45570 and ATTul_0_3G25220 and ATTul_0_4G13170 and ATTul_0_4G20280 and ATTul_0_4G36330 and ATTul_0_5G62220 and AtCg00510 and AtCg00630 and AtCg01060 | -
PSI_h_EXP_7: photosystem I | Oxidized ferredoxin + Photon + Reduced plastocyanin => Reduced ferredoxin + Oxidized plastocyanin | chloroplast | 1.97.1.12 | ATTul_0_CG10200 and ATTul_0_CG10290 and ATTul_0_1G17210 and ATTul_0_1G37170 and ATTul_0_1G38110 and ATTul_0_1G51040 and ATTul_0_2G45570 and ATTul_0_3G25220 and ATTul_0_4G13170 and ATTul_0_4G20280 and ATTul_0_4G36330 and ATTul_0_5G62220 and AtCg00510 and AtCg00630 and AtCg01060 | -
O2redPSI_h_EXP_70: Mehler reaction, oxygen reduction from PSI | O2, oxygen + Reduced ferredoxin => Oxidized ferredoxin + Superoxide | chloroplast | 1.97.1.12 | ATTul_0_CG10200 and ATTul_0_CG10290 and ATTul_0_1G12090 and ATTul_0_1G17210 and ATTul_0_1G37170 and ATTul_0_1G38110 and ATTul_0_1G47880 and ATTul_0_1G51040 and ATTul_0_2G20230 and ATTul_0_2G45570 and ATTul_0_4G20280 and ATTul_0_5G62220 and AtCg00510 and AtCg00630 and AtCg01060 | -
PSI_h_EXP_70: photosystem I | Oxidized ferredoxin + Photon + Reduced plastocyanin => Reduced ferredoxin + Oxidized plastocyanin | chloroplast | 1.97.1.12 | ATTul_0_CG10200 and ATTul_0_CG10290 and ATTul_0_1G12090 and ATTul_0_1G17210 and ATTul_0_1G37170 and ATTul_0_1G38110 and ATTul_0_1G47880 and ATTul_0_1G51040 and ATTul_0_2G20230 and ATTul_0_2G45570 and ATTul_0_4G20280 and ATTul_0_5G62220 and AtCg00510 and AtCg00630 and AtCg01060 | -
O2redPSI_h_EXP_71: Mehler reaction, oxygen reduction from PSI | O2, oxygen + Reduced ferredoxin => Oxidized ferredoxin + Superoxide | chloroplast | 1.97.1.12 | ATTul_0_CG10200 and ATTul_0_CG10210 and ATTul_0_1G12090 and ATTul_0_1G17210 and ATTul_0_1G37170 and ATTul_0_1G38110 and ATTul_0_1G47880 and ATTul_0_1G51040 and ATTul_0_2G20230 and ATTul_0_2G45570 and ATTul_0_4G20280 and ATTul_0_5G62220 and AtCg00510 and AtCg00630 and AtCg01060 | -
PSI_h_EXP_71: photosystem I | Oxidized ferredoxin + Photon + Reduced plastocyanin => Reduced ferredoxin + Oxidized plastocyanin | chloroplast | 1.97.1.12 | ATTul_0_CG10200 and ATTul_0_CG10210 and ATTul_0_1G12090 and ATTul_0_1G17210 and ATTul_0_1G37170 and ATTul_0_1G38110 and ATTul_0_1G47880 and ATTul_0_1G51040 and ATTul_0_2G20230 and ATTul_0_2G45570 and ATTul_0_4G20280 and ATTul_0_5G62220 and AtCg00510 and AtCg00630 and AtCg01060 | -
O2redPSI_h_EXP_72: Mehler reaction, oxygen reduction from PSI | O2, oxygen + Reduced ferredoxin => Oxidized ferredoxin + Superoxide | chloroplast | 1.97.1.12 | ATTul_0_CG10380 and ATTul_0_CG10390 and ATTul_0_1G17210 and ATTul_0_1G37170 and ATTul_0_1G38110 and ATTul_0_1G51040 and ATTul_0_2G45570 and ATTul_0_3G25220 and ATTul_0_4G13170 and ATTul_0_4G20280 and ATTul_0_4G36330 and ATTul_0_5G62220 and AtCg00510 and AtCg00630 and AtCg01060 | -
PSI_h_EXP_72: photosystem I | Oxidized ferredoxin + Photon + Reduced plastocyanin => Reduced ferredoxin + Oxidized plastocyanin | chloroplast | 1.97.1.12 | ATTul_0_CG10380 and ATTul_0_CG10390 and ATTul_0_1G17210 and ATTul_0_1G37170 and ATTul_0_1G38110 and ATTul_0_1G51040 and ATTul_0_2G45570 and ATTul_0_3G25220 and ATTul_0_4G13170 and ATTul_0_4G20280 and ATTul_0_4G36330 and ATTul_0_5G62220 and AtCg00510 and AtCg00630 and AtCg01060 | -
O2redPSI_h_EXP_8: Mehler reaction, oxygen reduction from PSI | O2, oxygen + Reduced ferredoxin => Oxidized ferredoxin + Superoxide | chloroplast | 1.97.1.12 | ATTul_0_CG10200 and ATTul_0_CG10210 and ATTul_0_1G17210 and ATTul_0_1G37170 and ATTul_0_1G38110 and ATTul_0_1G51040 and ATTul_0_2G45570 and ATTul_0_3G25220 and ATTul_0_4G13170 and ATTul_0_4G20280 and ATTul_0_4G36330 and ATTul_0_5G62220 and AtCg00510 and AtCg00630 and AtCg01060 | -
PSI_h_EXP_8: photosystem I | Oxidized ferredoxin + Photon + Reduced plastocyanin => Reduced ferredoxin + Oxidized plastocyanin | chloroplast | 1.97.1.12 | ATTul_0_CG10200 and ATTul_0_CG10210 and ATTul_0_1G17210 and ATTul_0_1G37170 and ATTul_0_1G38110 and ATTul_0_1G51040 and ATTul_0_2G45570 and ATTul_0_3G25220 and ATTul_0_4G13170 and ATTul_0_4G20280 and ATTul_0_4G36330 and ATTul_0_5G62220 and AtCg00510 and AtCg00630 and AtCg01060 | -
O2redPSI_h_EXP_9: Mehler reaction, oxygen reduction from PSI | O2, oxygen + Reduced ferredoxin => Oxidized ferredoxin + Superoxide | chloroplast | 1.97.1.12 | ATTul_0_CG10380 and ATTul_0_CG10390 and ATTul_0_1G17210 and ATTul_0_1G37170 and ATTul_0_1G38110 and ATTul_0_1G47880 and ATTul_0_1G51040 and ATTul_0_2G45570 and ATTul_0_4G13170 and ATTul_0_4G20280 and ATTul_0_4G36330 and ATTul_0_5G62220 and AtCg00510 and AtCg00630 and AtCg01060 | -
PSI_h_EXP_9: photosystem I | Oxidized ferredoxin + Photon + Reduced plastocyanin => Reduced ferredoxin + Oxidized plastocyanin | chloroplast | 1.97.1.12 | ATTul_0_CG10380 and ATTul_0_CG10390 and ATTul_0_1G17210 and ATTul_0_1G37170 and ATTul_0_1G38110 and ATTul_0_1G47880 and ATTul_0_1G51040 and ATTul_0_2G45570 and ATTul_0_4G13170 and ATTul_0_4G20280 and ATTul_0_4G36330 and ATTul_0_5G62220 and AtCg00510 and AtCg00630 and AtCg01060 | -
R00275: superoxide:superoxide oxidoreductase | 2 H+, proton + 2 Superoxide => O2, oxygen + Hydrogen peroxide | chloroplast | 1.15.1.1 | ATTul_0_2G27470 | -
R00275_REV: superoxide:superoxide oxidoreductase (reversible) | O2, oxygen + Hydrogen peroxide => 2 H+, proton + 2 Superoxide | chloroplast | 1.15.1.1 | ATTul_0_2G27470 | -
PSII_h_EXP_1: photosystem II | 2 H2O, water [chloroplast] + 4 H+, proton [chloroplast] + 4 Photon [chloroplast] + 2 Plastoquinone-9 [chloroplast] => O2, oxygen [chloroplast] + 4 H+, proton [thylakoidLumen] + 2 Plastoquinol-9 [chloroplast] | several | 1.10.3.9 | ATTul_0_CG10090 and ATTul_0_CG10360 and ATTul_0_CG10600 and ATTul_0_CG10660 and ATTul_0_CG10850 and ATTul_0_1G42870 and ATTul_0_1G60580 and ATTul_0_1G71310 and ATTul_0_2G14110 and ATTul_0_2G29660 and ATTul_0_2G29840 and ATTul_0_3G30210 and ATTul_0_4G28750 and ATTul_0_5G64820 and AtCg00070 and AtCg00080 and AtCg00220 and AtCg00300 and AtCg00550 and AtCg00560 and AtCg00570 and AtCg00580 and AtCg00690 and AtCg00700 | -
PSII_h_EXP_10: photosystem II | 2 H2O, water [chloroplast] + 4 H+, proton [chloroplast] + 4 Photon [chloroplast] + 2 Plastoquinone-9 [chloroplast] => O2, oxygen [chloroplast] + 4 H+, proton [thylakoidLumen] + 2 Plastoquinol-9 [chloroplast] | several | 1.10.3.9 | ATTul_0_CG10090 and ATTul_0_CG10260 and ATTul_0_CG10590 and ATTul_0_CG10600 and ATTul_0_CG10850 and ATTul_0_1G42870 and ATTul_0_1G60580 and ATTul_0_1G71310 and ATTul_0_2G14110 and ATTul_0_2G29660 and ATTul_0_2G29840 and ATTul_0_3G30210 and ATTul_0_4G28750 and ATTul_0_5G64820 and AtCg00070 and AtCg00080 and AtCg00220 and AtCg00300 and AtCg00550 and AtCg00560 and AtCg00570 and AtCg00580 and AtCg00690 and AtCg00700 | -
PSII_h_EXP_100: photosystem II | 2 H2O, water [chloroplast] + 4 H+, proton [chloroplast] + 4 Photon [chloroplast] + 2 Plastoquinone-9 [chloroplast] => O2, oxygen [chloroplast] + 4 H+, proton [thylakoidLumen] + 2 Plastoquinol-9 [chloroplast] | several | 1.10.3.9 | ATTul_0_CG10090 and ATTul_0_CG10360 and ATTul_0_CG10590 and ATTul_0_CG10600 and ATTul_0_CG10850 and ATTul_0_1G15560 and ATTul_0_1G42870 and ATTul_0_1G60580 and ATTul_0_1G71310 and ATTul_0_2G14110 and ATTul_0_2G29660 and ATTul_0_3G30210 and ATTul_0_4G28750 and ATTul_0_5G64820 and AtCg00070 and AtCg00080 and AtCg00220 and AtCg00300 and AtCg00550 and AtCg00560 and AtCg00570 and AtCg00580 and AtCg00690 and AtCg00700 | -
PSII_h_EXP_101: photosystem II | 2 H2O, water [chloroplast] + 4 H+, proton [chloroplast] + 4 Photon [chloroplast] + 2 Plastoquinone-9 [chloroplast] => O2, oxygen [chloroplast] + 4 H+, proton [thylakoidLumen] + 2 Plastoquinol-9 [chloroplast] | several | 1.10.3.9 | ATTul_0_CG10090 and ATTul_0_CG10360 and ATTul_0_CG10500 and ATTul_0_CG10670 and ATTul_0_CG10850 and ATTul_0_1G15560 and ATTul_0_1G42870 and ATTul_0_1G60580 and ATTul_0_1G71310 and ATTul_0_2G14110 and ATTul_0_2G29660 and ATTul_0_3G30210 and ATTul_0_4G28750 and ATTul_0_5G64820 and AtCg00070 and AtCg00080 and AtCg00220 and AtCg00300 and AtCg00550 and AtCg00560 and AtCg00570 and AtCg00580 and AtCg00690 and AtCg00700 | -
PSII_h_EXP_102: photosystem II | 2 H2O, water [chloroplast] + 4 H+, proton [chloroplast] + 4 Photon [chloroplast] + 2 Plastoquinone-9 [chloroplast] => O2, oxygen [chloroplast] + 4 H+, proton [thylakoidLumen] + 2 Plastoquinol-9 [chloroplast] | several | 1.10.3.9 | ATTul_0_CG10090 and ATTul_0_CG10260 and ATTul_0_CG10600 and ATTul_0_CG10660 and ATTul_0_CG10850 and ATTul_0_1G15560 and ATTul_0_1G42870 and ATTul_0_1G60580 and ATTul_0_1G71310 and ATTul_0_2G14110 and ATTul_0_2G29660 and ATTul_0_3G30210 and ATTul_0_4G28750 and ATTul_0_5G64820 and AtCg00070 and AtCg00080 and AtCg00220 and AtCg00300 and AtCg00550 and AtCg00560 and AtCg00570 and AtCg00580 and AtCg00690 and AtCg00700 | -
PSII_h_EXP_103: photosystem II | 2 H2O, water [chloroplast] + 4 H+, proton [chloroplast] + 4 Photon [chloroplast] + 2 Plastoquinone-9 [chloroplast] => O2, oxygen [chloroplast] + 4 H+, proton [thylakoidLumen] + 2 Plastoquinol-9 [chloroplast] | several | 1.10.3.9 | ATTul_0_CG10090 and ATTul_0_CG10260 and ATTul_0_CG10590 and ATTul_0_CG10670 and ATTul_0_CG10850 and ATTul_0_1G15560 and ATTul_0_1G42870 and ATTul_0_1G60580 and ATTul_0_1G71310 and ATTul_0_2G14110 and ATTul_0_2G29660 and ATTul_0_3G30210 and ATTul_0_4G28750 and ATTul_0_5G64820 and AtCg00070 and AtCg00080 and AtCg00220 and AtCg00300 and AtCg00550 and AtCg00560 and AtCg00570 and AtCg00580 and AtCg00690 and AtCg00700 | -
PSII_h_EXP_104: photosystem II | 2 H2O, water [chloroplast] + 4 H+, proton [chloroplast] + 4 Photon [chloroplast] + 2 Plastoquinone-9 [chloroplast] => O2, oxygen [chloroplast] + 4 H+, proton [thylakoidLumen] + 2 Plastoquinol-9 [chloroplast] | several | 1.10.3.9 | ATTul_0_CG10090 and ATTul_0_CG10180 and ATTul_0_CG10660 and ATTul_0_CG10670 and ATTul_0_CG10850 and ATTul_0_1G15560 and ATTul_0_1G42870 and ATTul_0_1G60580 and ATTul_0_1G71310 and ATTul_0_2G14110 and ATTul_0_2G29660 and ATTul_0_3G30210 and ATTul_0_4G28750 and ATTul_0_5G64820 and AtCg00070 and AtCg00080 and AtCg00220 and AtCg00300 and AtCg00550 and AtCg00560 and AtCg00570 and AtCg00580 and AtCg00690 and AtCg00700 | -
PSII_h_EXP_105: photosystem II | 2 H2O, water [chloroplast] + 4 H+, proton [chloroplast] + 4 Photon [chloroplast] + 2 Plastoquinone-9 [chloroplast] => O2, oxygen [chloroplast] + 4 H+, proton [thylakoidLumen] + 2 Plastoquinol-9 [chloroplast] | several | 1.10.3.9 | ATTul_0_CG10090 and ATTul_0_CG10360 and ATTul_0_CG10500 and ATTul_0_CG10600 and ATTul_0_CG10850 and ATTul_0_1G15560 and ATTul_0_1G42870 and ATTul_0_1G60580 and ATTul_0_1G71310 and ATTul_0_2G14110 and ATTul_0_2G29660 and ATTul_0_3G30210 and ATTul_0_4G28750 and ATTul_0_5G64820 and AtCg00070 and AtCg00080 and AtCg00220 and AtCg00300 and AtCg00550 and AtCg00560 and AtCg00570 and AtCg00580 and AtCg00690 and AtCg00700 | -
PSII_h_EXP_106: photosystem II | 2 H2O, water [chloroplast] + 4 H+, proton [chloroplast] + 4 Photon [chloroplast] + 2 Plastoquinone-9 [chloroplast] => O2, oxygen [chloroplast] + 4 H+, proton [thylakoidLumen] + 2 Plastoquinol-9 [chloroplast] | several | 1.10.3.9 | ATTul_0_CG10090 and ATTul_0_CG10260 and ATTul_0_CG10590 and ATTul_0_CG10600 and ATTul_0_CG10850 and ATTul_0_1G15560 and ATTul_0_1G42870 and ATTul_0_1G60580 and ATTul_0_1G71310 and ATTul_0_2G14110 and ATTul_0_2G29660 and ATTul_0_3G30210 and ATTul_0_4G28750 and ATTul_0_5G64820 and AtCg00070 and AtCg00080 and AtCg00220 and AtCg00300 and AtCg00550 and AtCg00560 and AtCg00570 and AtCg00580 and AtCg00690 and AtCg00700 | -
PSII_h_EXP_107: photosystem II | 2 H2O, water [chloroplast] + 4 H+, proton [chloroplast] + 4 Photon [chloroplast] + 2 Plastoquinone-9 [chloroplast] => O2, oxygen [chloroplast] + 4 H+, proton [thylakoidLumen] + 2 Plastoquinol-9 [chloroplast] | several | 1.10.3.9 | ATTul_0_CG10090 and ATTul_0_CG10180 and ATTul_0_CG10600 and ATTul_0_CG10660 and ATTul_0_CG10850 and ATTul_0_1G15560 and ATTul_0_1G42870 and ATTul_0_1G60580 and ATTul_0_1G71310 and ATTul_0_2G14110 and ATTul_0_2G29660 and ATTul_0_3G30210 and ATTul_0_4G28750 and ATTul_0_5G64820 and AtCg00070 and AtCg00080 and AtCg00220 and AtCg00300 and AtCg00550 and AtCg00560 and AtCg00570 and AtCg00580 and AtCg00690 and AtCg00700 | -
PSII_h_EXP_108: photosystem II | 2 H2O, water [chloroplast] + 4 H+, proton [chloroplast] + 4 Photon [chloroplast] + 2 Plastoquinone-9 [chloroplast] => O2, oxygen [chloroplast] + 4 H+, proton [thylakoidLumen] + 2 Plastoquinol-9 [chloroplast] | several | 1.10.3.9 | ATTul_0_CG10090 and ATTul_0_CG10180 and ATTul_0_CG10590 and ATTul_0_CG10670 and ATTul_0_CG10850 and ATTul_0_1G15560 and ATTul_0_1G42870 and ATTul_0_1G60580 and ATTul_0_1G71310 and ATTul_0_2G14110 and ATTul_0_2G29660 and ATTul_0_3G30210 and ATTul_0_4G28750 and ATTul_0_5G64820 and AtCg00070 and AtCg00080 and AtCg00220 and AtCg00300 and AtCg00550 and AtCg00560 and AtCg00570 and AtCg00580 and AtCg00690 and AtCg00700 | -
PSII_h_EXP_109: photosystem II | 2 H2O, water [chloroplast] + 4 H+, proton [chloroplast] + 4 Photon [chloroplast] + 2 Plastoquinone-9 [chloroplast] => O2, oxygen [chloroplast] + 4 H+, proton [thylakoidLumen] + 2 Plastoquinol-9 [chloroplast] | several | 1.10.3.9 | ATTul_0_CG10090 and ATTul_0_CG10260 and ATTul_0_CG10500 and ATTul_0_CG10670 and ATTul_0_CG10850 and ATTul_0_1G15560 and ATTul_0_1G42870 and ATTul_0_1G60580 and ATTul_0_1G71310 and ATTul_0_2G14110 and ATTul_0_2G29660 and ATTul_0_3G30210 and ATTul_0_4G28750 and ATTul_0_5G64820 and AtCg00070 and AtCg00080 and AtCg00220 and AtCg00300 and AtCg00550 and AtCg00560 and AtCg00570 and AtCg00580 and AtCg00690 and AtCg00700 | -
PSII_h_EXP_11: photosystem II | 2 H2O, water [chloroplast] + 4 H+, proton [chloroplast] + 4 Photon [chloroplast] + 2 Plastoquinone-9 [chloroplast] => O2, oxygen [chloroplast] + 4 H+, proton [thylakoidLumen] + 2 Plastoquinol-9 [chloroplast] | several | 1.10.3.9 | ATTul_0_CG10090 and ATTul_0_CG10180 and ATTul_0_CG10600 and ATTul_0_CG10660 and ATTul_0_CG10850 and ATTul_0_1G42870 and ATTul_0_1G60580 and ATTul_0_1G71310 and ATTul_0_2G14110 and ATTul_0_2G29660 and ATTul_0_2G29840 and ATTul_0_3G30210 and ATTul_0_4G28750 and ATTul_0_5G64820 and AtCg00070 and AtCg00080 and AtCg00220 and AtCg00300 and AtCg00550 and AtCg00560 and AtCg00570 and AtCg00580 and AtCg00690 and AtCg00700 | -
PSII_h_EXP_110: photosystem II | 2 H2O, water [chloroplast] + 4 H+, proton [chloroplast] + 4 Photon [chloroplast] + 2 Plastoquinone-9 [chloroplast] => O2, oxygen [chloroplast] + 4 H+, proton [thylakoidLumen] + 2 Plastoquinol-9 [chloroplast] | several | 1.10.3.9 | ATTul_0_CG10090 and ATTul_0_CG10100 and ATTul_0_CG10660 and ATTul_0_CG10670 and ATTul_0_CG10850 and ATTul_0_1G15560 and ATTul_0_1G42870 and ATTul_0_1G60580 and ATTul_0_1G71310 and ATTul_0_2G14110 and ATTul_0_2G29660 and ATTul_0_3G30210 and ATTul_0_4G28750 and ATTul_0_5G64820 and AtCg00070 and AtCg00080 and AtCg00220 and AtCg00300 and AtCg00550 and AtCg00560 and AtCg00570 and AtCg00580 and AtCg00690 and AtCg00700 | -